Cardiolipin Biosynthesis CL(10:0/a-13:0/a-15:0/17:0) (SMP0179369)

Organism: Homo sapiens
Category: Metabolic

Reactions among these elements
1. Dihydroxyacetone phosphate + NADH => Glycerol 3-phosphate + NAD; enzyme: Glycerol-3-phosphate dehydrogenase [NAD(+)], cytoplasmic (GPD1)
2. Decanoyl-CoA + Glycerol 3-phosphate => Coenzyme A + LysoPA(10:0/0:0); enzyme: Glycerol-3-phosphate acyltransferase (GPAM), glycerol-3-phosphate acyltransferase
3. LysoPA(10:0/0:0) + Anteisotridecanoyl-CoA => Coenzyme A + PA(10:0/a-13:0); enzyme: 1-Acyl-sn-glycerol-3-phosphate acyltransferase epsilon

Proteins
Glycerol-3-phosphate dehydrogenase [NAD(+)], cytoplasmic (GPD1, P21695); 1-Acyl-sn-glycerol-3-phosphate acyltransferase epsilon (AGPAT5, Q9NUQ2); Phosphatidate cytidylyltransferase 2 (CDS2, O95674); CDP-diacylglycerol--glycerol-3-phosphate 3-phosphatidyltransferase, mitochondrial (PGS1, Q32NB8); Phosphatidylglycerophosphatase and protein-tyrosine phosphatase 1 (PTPMT1, Q8WUK0); Cardiolipin synthase (CRLS1, Q9UJA2); Glycerol-3-phosphate acyltransferase

Genes in the diagram
GPAM

Metabolites
Anteisotridecanoyl-CoA; Coenzyme A; Cytidine monophosphate; Cytidine triphosphate; Decanoyl-CoA; Dihydroxyacetone phosphate; Glycerol 3-phosphate; Hydrogen Ion; LysoPA(10:0/0:0); NAD; NADH; PA(10:0/a-13:0); PG(16:0/16:0); Phosphate; Pyrophosphate; Water

Description
Cardiolipin (CL) is an important component of the inner mitochondrial membrane where it constitutes about 20% of the total lipid composition. It is essential for the optimal function of numerous enzymes that are involved in mitochondrial energy metabolism (Wikipedia). Cardiolipin biosynthesis occurs mainly in the mitochondria, but there also exists an alternative synthesis route for CDP-diacylglycerol that takes place in the endoplasmic reticulum. This second route may supplement this pathway. All membrane-localized enzymes are coloured dark green in the image. First, dihydroxyacetone phosphate (or glycerone phosphate) from glycolysis is used by the cytosolic enzyme glycerol-3-phosphate dehydrogenase [NAD(+)] to synthesize sn-glycerol 3-phosphate. Second, the mitochondrial outer membrane enzyme glycerol-3-phosphate acyltransferase esterifies an acyl-group to the sn-1 position of sn-glycerol 3-phosphate to form 1-acyl-sn-glycerol 3-phosphate (lysophosphatidic acid or LPA). Third, the enzyme 1-acyl-sn-glycerol-3-phosphate acyltransferase converts LPA into phosphatidic acid (PA or 1,2-diacyl-sn-glycerol 3-phosphate) by esterifying an acyl-group to the sn-2 position of the glycerol backbone. PA is then transferred to the inner mitochondrial membrane to continue cardiolipin synthesis. Fourth, magnesium-dependent phosphatidate cytidylyltransferase catalyzes the conversion of PA into CDP-diacylglycerol. Fifth, CDP-diacylglycerol--glycerol-3-phosphate 3-phosphatidyltransferase synthesizes phosphatidylglycerophosphate (PGP). Sixth, phosphatidylglycerophosphatase and protein-tyrosine phosphatase dephosphorylates PGP to form phosphatidylglycerol (PG). Last, cardiolipin synthase catalyzes the synthesis of cardiolipin by transferring a phosphatidyl group from a second CDP-diacylglycerol to PG. It requires a divalent metal cation cofactor.

References
PMID 16678169, PMID 21173190, PMID 22409430, PMID 18238778, PMID 16460752, PMID 24549054, PMID 7772607, PMID 14702039, PMID 17974005